A KEGG organism pathway
Organism: Ehrlichia chaffeensis Heartland (Prokaryotes > Bacteria > Alphaproteobacteria > Ehrlichia)
Projected from a reference pathway through KEGG orthologs, so not all of it need apply to this organism.

Reactions
- 3-Amino-2-oxopropyl phosphate => Pyridoxine phosphate. 3-Amino-2-oxopropyl phosphate + 1-Deoxy-D-xylulose 5-phosphate <=> Pyridoxine phosphate + Orthophosphate + 2 H2O (R05838, EC 2.6.99.2). Catalysed by pyridoxine 5-phosphate synthase: pdxJ (ECHHL_0715).
- Pyridoxine phosphate => Pyridoxal phosphate. Pyridoxine phosphate + Oxygen <=> Hydrogen peroxide + Pyridoxal phosphate (R00278, EC 1.4.3.5). Catalysed by pyridoxamine 5'-phosphate oxidase: pdxH (ECHHL_0822).
- Pyridoxine <=> Pyridoxal. Pyridoxine + Oxygen <=> Pyridoxal + Hydrogen peroxide (R01711, EC 1.4.3.5). Catalysed by pyridoxamine 5'-phosphate oxidase: pdxH.
- Pyridoxamine phosphate => Pyridoxal phosphate. Pyridoxamine phosphate + H2O + Oxygen <=> Pyridoxal phosphate + Ammonia + Hydrogen peroxide (R00277, EC 1.4.3.5). Catalysed by pyridoxamine 5'-phosphate oxidase: pdxH.
- Pyridoxamine <=> Pyridoxal. Pyridoxamine + H2O + Oxygen <=> Pyridoxal + Ammonia + Hydrogen peroxide (R01710, EC 1.4.3.5). Catalysed by pyridoxamine 5'-phosphate oxidase: pdxH.

The pathway described above: Vitamin B6 metabolism - Ehrlichia chaffeensis Heartland
KEGG pathway echa00750
Class: Metabolism > Metabolism of cofactors and vitamins
